iCN718 strain model 1100841.3: Pyrimidine metabolism (De novo)
Organism: Acinetobacter baumannii strain 1100841.3
8 reactions and 7 genes.

1. Aspartate carbamoyltransferase, EC 2.1.3.2
   L-Aspartate + Carbamoyl phosphate <=> N-Carbamoyl-L-aspartate + H+ + Phosphate  (cytosol)
   Genes: ABAYE2578

2. DHR_1
   N-Carbamoyl-L-aspartate <=> (S)-Dihydroorotate + H2O + H+  (cytosol)
   Genes: ABAYE0128

3. Dihydoorotic acid dehydrogenase (quinone8)
   (S)-Dihydroorotate + Ubiquinone-8 => Orotate C5H3N2O4 + Ubiquinol-8  (cytosol)
   Genes: ABAYE1278

4. Orotate phosphoribosyltransferase, EC 2.4.2.10
   Orotidine 5'-phosphate + Diphosphate <=> Orotate C5H3N2O4 + 5-Phospho-alpha-D-ribose 1-diphosphate  (cytosol)
   Genes: ABAYE0144

5. Dihydroorotic acid (menaquinone-8)
   (S)-Dihydroorotate + Menaquinone 8 => Menaquinol 8 + Orotate C5H3N2O4  (cytosol)
   Genes: ABAYE1278

6. Orotidine-5'-phosphate decarboxylase, EC 4.1.1.23
   H+ + Orotidine 5'-phosphate => CO2 + UMP C9H11N2O9P  (cytosol)
   Genes: ABAYE2058

7. Nucleoside-diphosphate kinase (ATP:UDP), EC 2.7.4.6
   ATP C10H12N5O13P3 + UDP C9H11N2O12P2 <=> ADP C10H12N5O10P2 + UTP C9H11N2O15P3  (cytosol)
   Genes: ABAYE3267

8. CTP synthase  NH3, EC 6.3.4.2
   ATP C10H12N5O13P3 + Ammonium + UTP C9H11N2O15P3 => ADP C10H12N5O10P2 + CTP C9H12N3O14P3 + 2 H+ + Phosphate  (cytosol)
   Genes: pyrG

Genes: ABAYE2578, ABAYE1278, ABAYE0144, ABAYE2058, ABAYE3267, pyrG, ABAYE0128